VcorneaeATCC50505 (maureencarey/paradigm): Nucleotide Salvage Pathway
Organism: an organism or community that the file does not name
30 reactions and 13 genes.
The model file names no subsystems; reactions are grouped by the subsystem or pathway that their identifiers have in BiGG, VMH, KEGG or MetaCyc, so a group may be only a fragment of its pathway.

1. Adenosine kinase, EC 2.7.1.20, 2.7.1.74
   Adenosine + ATP → ADP + AMP + H+  (cytosol)
   Genes: VICG_00202-t26_1-p1

2. Deoxyadenylate kinase, EC 2.7.4.11, 2.7.4.3, 2.7.4.13
   ATP + DAMP → ADP + DADP  (cytosol)
   Genes: VICG_00063-t26_1-p1 or VICG_00202-t26_1-p1

3. Nucleoside-diphosphate kinase (ATP:dADP), EC 2.7.4.6
   ATP + DADP → ADP + DATP  (cytosol)
   Genes: VICG_00883-t26_1-p1

4. Guanylate kinase (GMP:ATP), EC 2.7.4.8
   ATP + GMP → ADP + GDP  (cytosol)
   Genes: VICG_00319-t26_1-p1

5. Nucleoside-diphosphate kinase (ATP:dTDP), EC 2.7.4.6
   ATP + DTDP → ADP + DTTP  (cytosol)
   Genes: VICG_00883-t26_1-p1

6. Uridine kinase  ATPUridine, EC 2.7.1.48, 2.7.1.213
   ATP + Uridine → ADP + H+ + UMP  (cytosol)
   Genes: VICG_01240-t26_1-p1

7. UMP kinase, EC 2.7.4.22, 2.7.4.14, 2.7.4.4
   ATP + UMP → ADP + UDP  (cytosol)
   Genes: VICG_00551-t26_1-p1

8. Adentylate kinase (GTP), EC 2.7.4.10, 2.7.4.4
   AMP + GTP → ADP + GDP  (cytosol)
   Genes: VICG_00202-t26_1-p1

9. Ap4A synthetase, EC 2.7.7
   2 ATP + H+ → P1,P4-Bis(5'-adenosyl) tetraphosphate + Diphosphate  (cytosol)
   Genes: VICG_00904-t26_1-p1

10. Cytosine deaminase, EC 3.5.4.1
   Cytosine + H2O + H+ → Ammonium + Uracil  (cytosol)
   Genes: VICG_00963-t26_1-p1

11. Deoxyguanylate kinase (dGMP:ATP), EC 2.7.4.13, 2.7.4.12, 2.7.4.8
   ATP + DGMP → ADP + DGDP  (cytosol)
   Genes: VICG_00319-t26_1-p1

12. Nucleoside-diphosphate kinase (ATP:dGDP), EC 2.7.4.6
   ATP + DGDP → ADP + DGTP  (cytosol)
   Genes: VICG_00883-t26_1-p1

13. Nucleoside-diphosphate kinase (ATP:GDP), EC 2.7.4.6
   ATP + GDP → ADP + GTP  (cytosol)
   Genes: VICG_00883-t26_1-p1

14. Nucleoside-diphosphate kinase (ATP:UDP), EC 2.7.4.6
   ATP + UDP → ADP + UTP  (cytosol)
   Genes: VICG_00883-t26_1-p1

15. Ribonucleoside-diphosphate reductase (GDP), EC 1.17.4.1
   GDP + Reduced thioredoxin → DGDP + H2O + Oxidized thioredoxin  (cytosol)
   Genes: (VICG_00058-t26_1-p1 and VICG_00759-t26_1-p1) or VICG_00058-t26_1-p1 or VICG_00759-t26_1-p1

16. Adenylate kinase, EC 2.7.4.3
   AMP + ATP → 2 ADP  (cytosol)
   Genes: VICG_00063-t26_1-p1 or VICG_00202-t26_1-p1

17. Adentylate kinase (ITP)
   AMP + ITP → ADP + IDP  (cytosol)
   Genes: VICG_00202-t26_1-p1

18. Cytidine kinase (GTP), EC 2.7.1.48, 2.7.1.213
   Cytidine + GTP → CMP + GDP + H+  (cytosol)
   Genes: VICG_01240-t26_1-p1

19. Cytidylate kinase (CMP), EC 2.7.4.25, 2.7.4.14
   ATP + CMP → ADP + CDP  (cytosol)
   Genes: VICG_00551-t26_1-p1

20. Nucleoside-diphosphate kinase (ATP:CDP), EC 2.7.4.6
   ATP + CDP → ADP + CTP  (cytosol)
   Genes: VICG_00883-t26_1-p1

21. Ribonucleoside-diphosphate reductase (CDP), EC 1.17.4.1
   CDP + Reduced thioredoxin → DCDP + H2O + Oxidized thioredoxin  (cytosol)
   Genes: (VICG_00058-t26_1-p1 and VICG_00759-t26_1-p1) or VICG_00058-t26_1-p1 or VICG_00759-t26_1-p1

22. Nucleoside-diphosphate kinase (ATP:dCDP), EC 2.7.4.6
   ATP + DCDP → ADP + DCTP  (cytosol)
   Genes: VICG_00883-t26_1-p1

23. Cytidylate kinase (dCMP), EC 2.7.4.25, 2.7.4.13, 2.7.4.14
   ATP + DCMP → ADP + DCDP  (cytosol)
   Genes: VICG_00551-t26_1-p1

24. Ribonucleoside-diphosphate reductase (ADP), EC 1.17.4.1
   ADP + Reduced thioredoxin → DADP + H2O + Oxidized thioredoxin  (cytosol)
   Genes: (VICG_00058-t26_1-p1 and VICG_00759-t26_1-p1) or VICG_00058-t26_1-p1 or VICG_00759-t26_1-p1

25. Ribonucleoside-diphosphate reductase (UDP), EC 1.17.4.1
   Reduced thioredoxin + UDP → DUDP + H2O + Oxidized thioredoxin  (cytosol)
   Genes: (VICG_00058-t26_1-p1 and VICG_00759-t26_1-p1) or VICG_00058-t26_1-p1 or VICG_00759-t26_1-p1

26. Nucleoside-diphosphate kinase (ATP:dUDP), EC 2.7.4.6
   ATP + DUDP → ADP + DUTP  (cytosol)
   Genes: VICG_00883-t26_1-p1

27. DUTP diphosphatase, EC 3.6.1.23, 3.6.1.9, 3.6.1.-
   DUTP + H2O → DUMP + H+ + Diphosphate  (cytosol)
   Genes: VICG_01574-t26_1-p1 or VICG_01575-t26_1-p1

28. Uridylate kinase (dUMP), EC 2.7.4.9, 2.7.4.13, 2.7.4.4
   ATP + DUMP → ADP + DUDP  (cytosol)
   Genes: VICG_00551-t26_1-p1

29. Thymidylate synthase, EC 2.1.1.45
   DUMP + 5,10-Methylenetetrahydrofolate → 7,8-Dihydrofolate + DTMP  (cytosol)
   Genes: VICG_00553-t26_1-p1

30. Uridine kinase (GTP:Uridine), EC 2.7.1.48
   GTP + Uridine → GDP + H+ + UMP  (cytosol)
   Genes: VICG_01240-t26_1-p1

Genes: VICG_00202-t26_1-p1, VICG_01574-t26_1-p1, VICG_01575-t26_1-p1, VICG_00883-t26_1-p1, VICG_00058-t26_1-p1, VICG_00759-t26_1-p1, VICG_00063-t26_1-p1, VICG_00319-t26_1-p1, VICG_00551-t26_1-p1, VICG_01240-t26_1-p1, VICG_00904-t26_1-p1, VICG_00963-t26_1-p1, VICG_00553-t26_1-p1